bin42.mdl (vicru93/Community-scale-metabolic-modelling-in-AD): genome-scale metabolic model of an organism or community that the file does not name
File bin42.mdl.xml in the GitHub repository vicru93/Community-scale-metabolic-modelling-in-AD.

The model has 994 reactions, 1022 metabolites and 1108 genes. Metabolites by compartment: cytosol 947, extracellular space 75.
The model file names no subsystems; reactions are grouped by the subsystem or pathway that their identifiers have in BiGG, VMH, KEGG or MetaCyc, so a group may be only a fragment of its pathway.

Subsystems (reactions, genes):
- Reactions with no subsystem: 113, 244
- Exchange and demand reactions: 77, 0
- Glycerophospholipid metabolism: 75, 18
- Purine metabolism: 57, 69
- Fatty acid biosynthesis: 34, 34
- Pyrimidine metabolism: 29, 28
- Transport: 25, 23
- Glycine, serine and threonine metabolism: 22, 41
- Transport, Inner Membrane: 21, 13
- Phenylalanine, tyrosine and tryptophan biosynthesis: 19, 34
- Porphyrin and chlorophyll metabolism: 18, 2
- Alanine, aspartate and glutamate metabolism: 17, 57
- Glycolysis / Gluconeogenesis: 16, 44
- Folate biosynthesis: 15, 19
- Valine, leucine and isoleucine degradation: 15, 10
- Pentose and glucuronate interconversions: 14, 26
- Histidine metabolism: 14, 18
- Pentose phosphate pathway: 14, 47
- Valine, leucine and isoleucine biosynthesis: 14, 18
- Arginine and proline metabolism: 13, 25
- Lipopolysaccharide biosynthesis: 13, 25
- Transport, extracellular: 13, 18
- Lysine biosynthesis: 13, 16
- Cysteine and methionine metabolism: 13, 27
- Ubiquinone and other terpenoid-quinone biosynthesis: 13, 13
- Pantothenate and CoA biosynthesis: 12, 12
- Nicotinate and nicotinamide metabolism: 12, 24
- Fructose and mannose metabolism: 10, 14
- Alternate Carbon Metabolism: 10, 24
- Galactose metabolism: 10, 30
- Terpenoid backbone biosynthesis: 10, 12
- One carbon pool by folate: 10, 16
- Starch and sucrose metabolism: 9, 27
- Citrate cycle (TCA cycle): 9, 19
- Riboflavin metabolism: 9, 7
- Cell Envelope Biosynthesis: 8, 7
- Amino sugar and nucleotide sugar metabolism: 8, 9
- Transport, Outer Membrane Porin: 8, 3
- Murein Recycling: 7, 6
- Peptidoglycan biosynthesis: 6, 9
- Streptomycin biosynthesis: 6, 28
- Vitamin B6 metabolism: 6, 10
- Glyoxylate and dicarboxylate metabolism: 6, 15
- Cofactor and Prosthetic Group Biosynthesis: 6, 2
- Tryptophan metabolism: 5, 3
- Methane metabolism: 5, 20
- Oxidative Phosphorylation: 5, 14
- Inorganic Ion Transport and Metabolism: 5, 9
- superpathway of chorismate metabolism: 5, 3
- biotin biosynthesis I: 5, 7
- Tyrosine metabolism: 4, 7
- Carotenoid biosynthesis: 3, 2
- Glycerolipid metabolism: 3, 6
- Phenylalanine metabolism: 3, 12
- Nitrogen metabolism: 3, 2
- Propanoate metabolism: 3, 6
- D-Glutamine and D-glutamate metabolism: 3, 8
- Glutathione metabolism: 3, 6
- D-Alanine metabolism: 3, 5
- Amino Acid Metabolism: 2, 2
- Cysteine Metabolism: 2, 6
- Taurine and hypotaurine metabolism: 2, 4
- Inositol phosphate metabolism: 2, 2
- Carbon fixation in photosynthetic organisms: 2, 12
- Sulfur metabolism: 2, 5
- Lipoic acid metabolism: 2, 2
- Murein Biosynthesis: 2, 2
- Biotin metabolism: 2, 1
- Lysine degradation: 2, 10
- Citric Acid Cycle: 2, 4
- Fatty acid activation: 2, 12
- Thiamine metabolism: 2, 2
- Butanoate metabolism: 2, 14
- Pyruvate metabolism: 2, 6
- beta-Alanine metabolism: 2, 4
- Transport, Nuclear: 2, 1
- long-chain fatty acid activation: 2, 12
- Transport, Mitochondrial: 2, 2
- Transport, Peroxisomal: 2, 0
- Fatty Acid Metabolism: 2, 0
- Biosynthesis of siderophore group nonribosomal peptides: 1, 2
- superpathway of (Kdo)2-lipid A biosynthesis: 1, 2
- 2-deoxy-D-glucose 6-phosphate degradation: 1, 1
- Selenoamino acid metabolism: 1, 2
- poly(ribitol phosphate) wall teichoic acid biosynthesis I (B. subtilis): 1, 4
- Cyanoamino acid metabolism: 1, 1
- L-lysine biosynthesis I: 1, 4
- superoxide radicals degradation: 1, 2
- Respiration: 1, 2
- Oxidoreduction of electron transfer metabolites: 1, 2
- rubber biosynthesis: 1, 2
- heterolactic fermentation: 1, 2
- acetoin degradation: 1, 2
- enterobacterial common antigen biosynthesis: 1, 2
- hydrogen oxidation III (anaerobic, NADP): 1, 2
- aerobic respiration I (cytochrome c): 1, 6
- TCA cycle: 1, 4
- Carbon fixation pathways in prokaryotes: 1, 4
- Caprolactam degradation: 1, 8
- trehalose biosynthesis I: 1, 1
- Nucleotide Metabolism: 1, 4
- Aminobenzoate degradation: 1, 3
- 9-decynoate biosynthesis: 1, 6
- Cofactor and Prosthetic Group Metabolism: 1, 4
- sedoheptulose bisphosphate bypass: 1, 8
- Sphingolipid metabolism: 1, 2
- thiazole biosynthesis II (aerobic bacteria): 1, 2
- pyruvate fermentation to acetate and lactate I: 1, 2
- coenzyme B/coenzyme M regeneration III (coenzyme F420-dependent): 1, 8
- ATP biosynthesis: 1, 14
- prenylated FMNH2 biosynthesis: 1, 2
- assimilatory sulfate reduction III: 1, 2
- methylerythritol phosphate pathway I: 1, 2
- UDP-N-acetyl-beta-L-fucosamine biosynthesis: 1, 2
- superpathway of menaquinol-8 biosynthesis II: 1, 4
- lipoate biosynthesis and incorporation III (Bacillus): 1, 2
- thioredoxin pathway: 1, 2
- glycogen degradation I: 1, 2
- thiazole component of thiamine diphosphate biosynthesis I: 1, 9
- Nucleotide Salvage Pathway: 1, 0
- aminopropanol phosphate biosynthesis II: 1, 0
- L-lysine degradation VII: 1, 0
- Methionine Metabolism: 1, 0
- Teichoic acid biosynthesis: 1, 0
- ophiobolin F biosynthesis: 1, 0

Biomass reaction GramNegativeBiomass: 0.0121667 DNA + 0.544167 Protein + 0.191167 mRNA + 0.00160004 CoA + 0.00160004 ACP + 0.00160004 NAD + 0.00160004 NADP + 0.00160004 K+ + 0.00160004 Mg + 0.00160004 fe3 + 0.00160004 Ca2+ + 0.00160004 Cl- + 0.00160004 Co2+ + 0.00160004 Cu2+ + 0.00160004 FAD + 0.00160004 Fe2+ + 0.00160004 Mn2+ + 0.00160004 Sulfate + 0.00160004 Zn2+ + 0.00160004 Pyridoxal phosphate + 0.00160004 Riboflavin + 0.00160004 S-Adenosyl-L-methionine + 0.00160004 10-Formyltetrahydrofolate + 0.00160004 Tetrahydrofolate + 0.00160004 5-Methyltetrahydrofolate + 0.00160004 GSH + 0.00160004 Heme + 0.00160004 Siroheme + 0.00160004 Spermidine + 0.00160004 Putrescine + 0.00160004 TPP + 0.00160004 Ubiquinone-8 + 0.00160004 2-Demethylmenaquinone 8 + 0.00160004 Menaquinone 8 + 0.00160004 Calomide + 0.0248035 Stearoylcardiolipin (B. subtilis) + 0.0248035 Phosphatidylglycerol dioctadecanoyl + 0.0248035 phosphatidylethanolamine dioctadecanoyl + 0.0320793 Lauroyl-KDO2-lipid IV(A) + 0.0320793 Bactoprenyl diphosphate + 0.0320793 Peptidoglycan polymer (n subunits) + 40 ATP + 40 H2O => 0.00160004 apo-ACP + 39.9984 Phosphate + 0.00160004 Dimethylbenzimidazole + 0.00160004 Cobinamide + 0.0320793 Peptidoglycan polymer (n-1 subunits) + 40 ADP + 40 H+ + Biomass